One subsystem of Lbplantarum_w_media (Doeme/ISB18), a genome-scale metabolic model of Lactiplantibacillus plantarum WCFS1: 3 reactions and 3 genes.
The model file names no subsystems; reactions are grouped by the subsystem or pathway that their identifiers have in BiGG, VMH, KEGG or MetaCyc, so a group may be only a fragment of its pathway.

1. malic enzyme (NAD), EC 1.1.1.38, 1.1.1.39
   L-Malate [cytosol] + Nicotinamide adenine dinucleotide [cytosol] -> CO2 [cytosol] + Nicotinamide adenine dinucleotide - reduced [cytosol] + pyruvate [[]
   Genes: lp_1105

2. inorganic diphosphatase, EC 3.6.1.1
   H2O + Diphosphate -> proton + 2 hydrogenphosphate  (cytosol)
   Genes: lp_1837

3. phosphoenolpyruvate carboxykinase, EC 4.1.1.49
   ATP(4-) + Oxaloacetate -> ADP + CO2 + Phosphoenolpyruvate  (cytosol)
   Genes: lp_3418

Genes: lp_1105, lp_1837, lp_3418

Subsystem: Anaplerotic Reactions